ecModel_batch (SysBioChalmers/EnzymeConstrained_humanModels): Leukotriene metabolism (part 4 of 6)
Organism: Homo sapiens
1015 reactions and 124 genes.

531. (reversible) (No9) (HMR_1091_REVNo9)
   7.215e-06 prot_Q9H237 [extracellular] + pmet_HMR_1091_REV [nucleus] -> CoA [nucleus] + H+ [nucleus] + N-acetyl-LTE4 [nucleus]
   Genes: PORCN

532. (reversible) (No10) (HMR_1091_REVNo10)
   7.215e-06 prot_Q8NCC3 [extracellular] + pmet_HMR_1091_REV [nucleus] -> CoA [nucleus] + H+ [nucleus] + N-acetyl-LTE4 [nucleus]
   Genes: PLA2G15

533. (reversible) (No11) (HMR_1091_REVNo11)
   7.215e-06 prot_Q9UIJ5 [extracellular] + pmet_HMR_1091_REV [nucleus] -> CoA [nucleus] + H+ [nucleus] + N-acetyl-LTE4 [nucleus]
   Genes: ZDHHC2

534. (reversible) (No12) (HMR_1091_REVNo12)
   7.215e-06 prot_O15498 [extracellular] + pmet_HMR_1091_REV [nucleus] -> CoA [nucleus] + H+ [nucleus] + N-acetyl-LTE4 [nucleus]
   Genes: YKT6

535. (reversible) (No13) (HMR_1091_REVNo13)
   7.215e-06 prot_Q9BTE0 [extracellular] + pmet_HMR_1091_REV [nucleus] -> CoA [nucleus] + H+ [nucleus] + N-acetyl-LTE4 [nucleus]
   Genes: NAT9

536. (reversible) (No14) (HMR_1091_REVNo14)
   7.215e-06 prot_Q86UY6 [extracellular] + pmet_HMR_1091_REV [nucleus] -> CoA [nucleus] + H+ [nucleus] + N-acetyl-LTE4 [nucleus]
   Genes: NAA40

537. (reversible) (No15) (HMR_1091_REVNo15)
   0.00038389 prot_Q6P1A2 [extracellular] + pmet_HMR_1091_REV [nucleus] -> CoA [nucleus] + H+ [nucleus] + N-acetyl-LTE4 [nucleus]
   Genes: LPCAT3

538. (reversible) (No16) (HMR_1091_REVNo16)
   0.0015432 prot_Q9GZZ1 [extracellular] + pmet_HMR_1091_REV [nucleus] -> CoA [nucleus] + H+ [nucleus] + N-acetyl-LTE4 [nucleus]
   Genes: NAA50

539. (reversible) (No17) (HMR_1091_REVNo17)
   7.215e-06 prot_Q9H7X0 [extracellular] + pmet_HMR_1091_REV [nucleus] -> CoA [nucleus] + H+ [nucleus] + N-acetyl-LTE4 [nucleus]
   Genes: NAA60

540. (reversible) (No18) (HMR_1091_REVNo18)
   7.215e-06 prot_Q92604 [extracellular] + pmet_HMR_1091_REV [nucleus] -> CoA [nucleus] + H+ [nucleus] + N-acetyl-LTE4 [nucleus]
   Genes: LPGAT1

541. (reversible) (No19) (HMR_1091_REVNo19)
   7.215e-06 prot_Q96N66 [extracellular] + pmet_HMR_1091_REV [nucleus] -> CoA [nucleus] + H+ [nucleus] + N-acetyl-LTE4 [nucleus]
   Genes: MBOAT7

542. (reversible) (No20) (HMR_1091_REVNo20)
   7.215e-06 prot_Q9NWW9 [extracellular] + pmet_HMR_1091_REV [nucleus] -> CoA [nucleus] + H+ [nucleus] + N-acetyl-LTE4 [nucleus]
   Genes: PLAAT2

543. (reversible) (No21) (HMR_1091_REVNo21)
   7.215e-06 prot_Q9H0A0 [extracellular] + pmet_HMR_1091_REV [nucleus] -> CoA [nucleus] + H+ [nucleus] + N-acetyl-LTE4 [nucleus]
   Genes: NAT10

544. (reversible) (No22) (HMR_1091_REVNo22)
   7.215e-06 prot_Q9NPG8 [extracellular] + pmet_HMR_1091_REV [nucleus] -> CoA [nucleus] + H+ [nucleus] + N-acetyl-LTE4 [nucleus]
   Genes: ZDHHC4

545. (reversible) (No23) (HMR_1091_REVNo23)
   7.215e-06 prot_Q5FWF5 [extracellular] + pmet_HMR_1091_REV [nucleus] -> CoA [nucleus] + H+ [nucleus] + N-acetyl-LTE4 [nucleus]
   Genes: ESCO1

546. (reversible) (No24) (HMR_1091_REVNo24)
   7.215e-06 prot_Q6ZWT7 [extracellular] + pmet_HMR_1091_REV [nucleus] -> CoA [nucleus] + H+ [nucleus] + N-acetyl-LTE4 [nucleus]
   Genes: MBOAT2

547. (reversible) (No25) (HMR_1091_REVNo25)
   7.215e-06 prot_Q9Y234 [extracellular] + pmet_HMR_1091_REV [nucleus] -> CoA [nucleus] + H+ [nucleus] + N-acetyl-LTE4 [nucleus]
   Genes: LIPT1

548. (reversible) (No26) (HMR_1091_REVNo26)
   0.00038389 prot_Q8NF37 [extracellular] + pmet_HMR_1091_REV [nucleus] -> CoA [nucleus] + H+ [nucleus] + N-acetyl-LTE4 [nucleus]
   Genes: LPCAT1

549. (reversible) (No27) (HMR_1091_REVNo27)
   7.215e-06 prot_Q9NXF8 [extracellular] + pmet_HMR_1091_REV [nucleus] -> CoA [nucleus] + H+ [nucleus] + N-acetyl-LTE4 [nucleus]
   Genes: ZDHHC7

550. (reversible) (No28) (HMR_1091_REVNo28)
   7.215e-06 prot_Q9C0B5 [extracellular] + pmet_HMR_1091_REV [nucleus] -> CoA [nucleus] + H+ [nucleus] + N-acetyl-LTE4 [nucleus]
   Genes: ZDHHC5

551. (reversible) (No29) (HMR_1091_REVNo29)
   7.215e-06 prot_Q8WTX9 [extracellular] + pmet_HMR_1091_REV [nucleus] -> CoA [nucleus] + H+ [nucleus] + N-acetyl-LTE4 [nucleus]
   Genes: ZDHHC1

552. (reversible) (No30) (HMR_1091_REVNo30)
   7.215e-06 prot_Q96GR4 [extracellular] + pmet_HMR_1091_REV [nucleus] -> CoA [nucleus] + H+ [nucleus] + N-acetyl-LTE4 [nucleus]
   Genes: ZDHHC12

553. (reversible) (No31) (HMR_1091_REVNo31)
   7.215e-06 prot_Q9NYG2 [extracellular] + pmet_HMR_1091_REV [nucleus] -> CoA [nucleus] + H+ [nucleus] + N-acetyl-LTE4 [nucleus]
   Genes: ZDHHC3

554. (reversible) (No32) (HMR_1091_REVNo32)
   7.215e-06 prot_Q969W1 [extracellular] + pmet_HMR_1091_REV [nucleus] -> CoA [nucleus] + H+ [nucleus] + N-acetyl-LTE4 [nucleus]
   Genes: ZDHHC16

555. (reversible) (No33) (HMR_1091_REVNo33)
   7.215e-06 prot_Q56NI9 [extracellular] + pmet_HMR_1091_REV [nucleus] -> CoA [nucleus] + H+ [nucleus] + N-acetyl-LTE4 [nucleus]
   Genes: ESCO2

556. (reversible) (No34) (HMR_1091_REVNo34)
   7.215e-06 prot_Q6ZNC8 [extracellular] + pmet_HMR_1091_REV [nucleus] -> CoA [nucleus] + H+ [nucleus] + N-acetyl-LTE4 [nucleus]
   Genes: MBOAT1

557. (reversible) (No35) (HMR_1091_REVNo35)
   7.215e-06 prot_Q6UWP7 [extracellular] + pmet_HMR_1091_REV [nucleus] -> CoA [nucleus] + H+ [nucleus] + N-acetyl-LTE4 [nucleus]
   Genes: LCLAT1

558. (reversible) (No36) (HMR_1091_REVNo36)
   0.0015432 prot_P61599 [extracellular] + pmet_HMR_1091_REV [nucleus] -> CoA [nucleus] + H+ [nucleus] + N-acetyl-LTE4 [nucleus]
   Genes: NAA20

559. (reversible) (No37) (HMR_1091_REVNo37)
   7.215e-06 prot_Q6UX98 [extracellular] + pmet_HMR_1091_REV [nucleus] -> CoA [nucleus] + H+ [nucleus] + N-acetyl-LTE4 [nucleus]
   Genes: ZDHHC24

560. (reversible) (No38) (HMR_1091_REVNo38)
   7.215e-06 prot_Q8IZN3 [extracellular] + pmet_HMR_1091_REV [nucleus] -> CoA [nucleus] + H+ [nucleus] + N-acetyl-LTE4 [nucleus]
   Genes: ZDHHC14

561. (reversible) (No39) (HMR_1091_REVNo39)
   0.00038389 prot_Q643R3 [extracellular] + pmet_HMR_1091_REV [nucleus] -> CoA [nucleus] + H+ [nucleus] + N-acetyl-LTE4 [nucleus]
   Genes: LPCAT4

562. (reversible) (No40) (HMR_1091_REVNo40)
   7.215e-06 prot_Q8IUH4 [extracellular] + pmet_HMR_1091_REV [nucleus] -> CoA [nucleus] + H+ [nucleus] + N-acetyl-LTE4 [nucleus]
   Genes: ZDHHC13

563. (reversible) (No41) (HMR_1091_REVNo41)
   7.215e-06 prot_Q5W0Z9 [extracellular] + pmet_HMR_1091_REV [nucleus] -> CoA [nucleus] + H+ [nucleus] + N-acetyl-LTE4 [nucleus]
   Genes: ZDHHC20

564. (reversible) (No42) (HMR_1091_REVNo42)
   7.215e-06 prot_Q8IYP9 [extracellular] + pmet_HMR_1091_REV [nucleus] -> CoA [nucleus] + H+ [nucleus] + N-acetyl-LTE4 [nucleus]
   Genes: ZDHHC23

565. (reversible) (No43) (HMR_1091_REVNo43)
   7.215e-06 prot_Q8IUH5 [extracellular] + pmet_HMR_1091_REV [nucleus] -> CoA [nucleus] + H+ [nucleus] + N-acetyl-LTE4 [nucleus]
   Genes: ZDHHC17

566. (reversible) (No44) (HMR_1091_REVNo44)
   7.215e-06 prot_Q9Y397 [extracellular] + pmet_HMR_1091_REV [nucleus] -> CoA [nucleus] + H+ [nucleus] + N-acetyl-LTE4 [nucleus]
   Genes: ZDHHC9

567. (reversible) (No45) (HMR_1091_REVNo45)
   7.215e-06 prot_Q9H8X9 [extracellular] + pmet_HMR_1091_REV [nucleus] -> CoA [nucleus] + H+ [nucleus] + N-acetyl-LTE4 [nucleus]
   Genes: ZDHHC11

568. (reversible) (No46) (HMR_1091_REVNo46)
   7.215e-06 prot_Q9NUE0 [extracellular] + pmet_HMR_1091_REV [nucleus] -> CoA [nucleus] + H+ [nucleus] + N-acetyl-LTE4 [nucleus]
   Genes: ZDHHC18

569. (reversible) (No47) (HMR_1091_REVNo47)
   7.215e-06 prot_Q93015 [extracellular] + pmet_HMR_1091_REV [nucleus] -> CoA [nucleus] + H+ [nucleus] + N-acetyl-LTE4 [nucleus]
   Genes: NAA80

570. (No2) (HMR_1091No2)
   9.4162e-06 prot_Q5VTY9 [extracellular] + pmet_HMR_1091 [nucleus] -> acetyl-CoA [nucleus] + leukotriene E4 [nucleus]
   Genes: HHAT

571. (No3) (HMR_1091No3)
   0.00038389 prot_Q7L5N7 [extracellular] + pmet_HMR_1091 [nucleus] -> acetyl-CoA [nucleus] + leukotriene E4 [nucleus]
   Genes: LPCAT2

572. (No4) (HMR_1091No4)
   9.4162e-06 prot_Q8WUY8 [extracellular] + pmet_HMR_1091 [nucleus] -> acetyl-CoA [nucleus] + leukotriene E4 [nucleus]
   Genes: NAT14

573. (No5) (HMR_1091No5)
   4.2735e-08 prot_Q9Y371 [extracellular] + pmet_HMR_1091 [nucleus] -> acetyl-CoA [nucleus] + leukotriene E4 [nucleus]
   Genes: SH3GLB1

574. (No6) (HMR_1091No6)
   9.4162e-06 prot_Q9ULC8 [extracellular] + pmet_HMR_1091 [nucleus] -> acetyl-CoA [nucleus] + leukotriene E4 [nucleus]
   Genes: ZDHHC8

575. (No7) (HMR_1091No7)
   3.1095e-08 prot_Q9NST1 [extracellular] + pmet_HMR_1091 [nucleus] -> acetyl-CoA [nucleus] + leukotriene E4 [nucleus]
   Genes: PNPLA3

576. (No8) (HMR_1091No8)
   9.2593e-05 prot_P41227 [extracellular] + pmet_HMR_1091 [nucleus] -> acetyl-CoA [nucleus] + leukotriene E4 [nucleus]
   Genes: NAA10

577. (No9) (HMR_1091No9)
   9.4162e-06 prot_Q9H237 [extracellular] + pmet_HMR_1091 [nucleus] -> acetyl-CoA [nucleus] + leukotriene E4 [nucleus]
   Genes: PORCN

578. (No10) (HMR_1091No10)
   9.4162e-06 prot_Q8NCC3 [extracellular] + pmet_HMR_1091 [nucleus] -> acetyl-CoA [nucleus] + leukotriene E4 [nucleus]
   Genes: PLA2G15

579. (No11) (HMR_1091No11)
   9.4162e-06 prot_Q9UIJ5 [extracellular] + pmet_HMR_1091 [nucleus] -> acetyl-CoA [nucleus] + leukotriene E4 [nucleus]
   Genes: ZDHHC2

580. (No12) (HMR_1091No12)
   9.4162e-06 prot_O15498 [extracellular] + pmet_HMR_1091 [nucleus] -> acetyl-CoA [nucleus] + leukotriene E4 [nucleus]
   Genes: YKT6

581. (No13) (HMR_1091No13)
   9.4162e-06 prot_Q9BTE0 [extracellular] + pmet_HMR_1091 [nucleus] -> acetyl-CoA [nucleus] + leukotriene E4 [nucleus]
   Genes: NAT9

582. (No14) (HMR_1091No14)
   9.4162e-06 prot_Q86UY6 [extracellular] + pmet_HMR_1091 [nucleus] -> acetyl-CoA [nucleus] + leukotriene E4 [nucleus]
   Genes: NAA40

583. (No15) (HMR_1091No15)
   0.00038389 prot_Q6P1A2 [extracellular] + pmet_HMR_1091 [nucleus] -> acetyl-CoA [nucleus] + leukotriene E4 [nucleus]
   Genes: LPCAT3

584. (No16) (HMR_1091No16)
   0.0015432 prot_Q9GZZ1 [extracellular] + pmet_HMR_1091 [nucleus] -> acetyl-CoA [nucleus] + leukotriene E4 [nucleus]
   Genes: NAA50

585. (No17) (HMR_1091No17)
   6.4901e-05 prot_Q9H7X0 [extracellular] + pmet_HMR_1091 [nucleus] -> acetyl-CoA [nucleus] + leukotriene E4 [nucleus]
   Genes: NAA60

586. (No18) (HMR_1091No18)
   9.4162e-06 prot_Q92604 [extracellular] + pmet_HMR_1091 [nucleus] -> acetyl-CoA [nucleus] + leukotriene E4 [nucleus]
   Genes: LPGAT1

587. (No19) (HMR_1091No19)
   9.4162e-06 prot_Q96N66 [extracellular] + pmet_HMR_1091 [nucleus] -> acetyl-CoA [nucleus] + leukotriene E4 [nucleus]
   Genes: MBOAT7

588. (No20) (HMR_1091No20)
   9.4162e-06 prot_Q9NWW9 [extracellular] + pmet_HMR_1091 [nucleus] -> acetyl-CoA [nucleus] + leukotriene E4 [nucleus]
   Genes: PLAAT2

589. (No21) (HMR_1091No21)
   9.4162e-06 prot_Q9H0A0 [extracellular] + pmet_HMR_1091 [nucleus] -> acetyl-CoA [nucleus] + leukotriene E4 [nucleus]
   Genes: NAT10

590. (No22) (HMR_1091No22)
   9.4162e-06 prot_Q9NPG8 [extracellular] + pmet_HMR_1091 [nucleus] -> acetyl-CoA [nucleus] + leukotriene E4 [nucleus]
   Genes: ZDHHC4

591. (No23) (HMR_1091No23)
   9.4162e-06 prot_Q5FWF5 [extracellular] + pmet_HMR_1091 [nucleus] -> acetyl-CoA [nucleus] + leukotriene E4 [nucleus]
   Genes: ESCO1

592. (No24) (HMR_1091No24)
   9.4162e-06 prot_Q6ZWT7 [extracellular] + pmet_HMR_1091 [nucleus] -> acetyl-CoA [nucleus] + leukotriene E4 [nucleus]
   Genes: MBOAT2

593. (No25) (HMR_1091No25)
   9.4162e-06 prot_Q9Y234 [extracellular] + pmet_HMR_1091 [nucleus] -> acetyl-CoA [nucleus] + leukotriene E4 [nucleus]
   Genes: LIPT1

594. (No26) (HMR_1091No26)
   0.00038389 prot_Q8NF37 [extracellular] + pmet_HMR_1091 [nucleus] -> acetyl-CoA [nucleus] + leukotriene E4 [nucleus]
   Genes: LPCAT1

595. (No27) (HMR_1091No27)
   9.4162e-06 prot_Q9NXF8 [extracellular] + pmet_HMR_1091 [nucleus] -> acetyl-CoA [nucleus] + leukotriene E4 [nucleus]
   Genes: ZDHHC7

596. (No28) (HMR_1091No28)
   9.4162e-06 prot_Q9C0B5 [extracellular] + pmet_HMR_1091 [nucleus] -> acetyl-CoA [nucleus] + leukotriene E4 [nucleus]
   Genes: ZDHHC5

597. (No29) (HMR_1091No29)
   9.4162e-06 prot_Q8WTX9 [extracellular] + pmet_HMR_1091 [nucleus] -> acetyl-CoA [nucleus] + leukotriene E4 [nucleus]
   Genes: ZDHHC1

598. (No30) (HMR_1091No30)
   9.4162e-06 prot_Q96GR4 [extracellular] + pmet_HMR_1091 [nucleus] -> acetyl-CoA [nucleus] + leukotriene E4 [nucleus]
   Genes: ZDHHC12

599. (No31) (HMR_1091No31)
   9.4162e-06 prot_Q9NYG2 [extracellular] + pmet_HMR_1091 [nucleus] -> acetyl-CoA [nucleus] + leukotriene E4 [nucleus]
   Genes: ZDHHC3

600. (No32) (HMR_1091No32)
   9.4162e-06 prot_Q969W1 [extracellular] + pmet_HMR_1091 [nucleus] -> acetyl-CoA [nucleus] + leukotriene E4 [nucleus]
   Genes: ZDHHC16

601. (No33) (HMR_1091No33)
   9.4162e-06 prot_Q56NI9 [extracellular] + pmet_HMR_1091 [nucleus] -> acetyl-CoA [nucleus] + leukotriene E4 [nucleus]
   Genes: ESCO2

602. (No34) (HMR_1091No34)
   9.4162e-06 prot_Q6ZNC8 [extracellular] + pmet_HMR_1091 [nucleus] -> acetyl-CoA [nucleus] + leukotriene E4 [nucleus]
   Genes: MBOAT1

603. (No35) (HMR_1091No35)
   9.4162e-06 prot_Q6UWP7 [extracellular] + pmet_HMR_1091 [nucleus] -> acetyl-CoA [nucleus] + leukotriene E4 [nucleus]
   Genes: LCLAT1

604. (No36) (HMR_1091No36)
   0.0015432 prot_P61599 [extracellular] + pmet_HMR_1091 [nucleus] -> acetyl-CoA [nucleus] + leukotriene E4 [nucleus]
   Genes: NAA20

605. (No37) (HMR_1091No37)
   9.4162e-06 prot_Q6UX98 [extracellular] + pmet_HMR_1091 [nucleus] -> acetyl-CoA [nucleus] + leukotriene E4 [nucleus]
   Genes: ZDHHC24

606. (No38) (HMR_1091No38)
   9.4162e-06 prot_Q8IZN3 [extracellular] + pmet_HMR_1091 [nucleus] -> acetyl-CoA [nucleus] + leukotriene E4 [nucleus]
   Genes: ZDHHC14

607. (No39) (HMR_1091No39)
   0.00038389 prot_Q643R3 [extracellular] + pmet_HMR_1091 [nucleus] -> acetyl-CoA [nucleus] + leukotriene E4 [nucleus]
   Genes: LPCAT4

608. (No40) (HMR_1091No40)
   9.4162e-06 prot_Q8IUH4 [extracellular] + pmet_HMR_1091 [nucleus] -> acetyl-CoA [nucleus] + leukotriene E4 [nucleus]
   Genes: ZDHHC13

609. (No41) (HMR_1091No41)
   9.4162e-06 prot_Q5W0Z9 [extracellular] + pmet_HMR_1091 [nucleus] -> acetyl-CoA [nucleus] + leukotriene E4 [nucleus]
   Genes: ZDHHC20

610. (No42) (HMR_1091No42)
   9.4162e-06 prot_Q8IYP9 [extracellular] + pmet_HMR_1091 [nucleus] -> acetyl-CoA [nucleus] + leukotriene E4 [nucleus]
   Genes: ZDHHC23

611. (No43) (HMR_1091No43)
   9.4162e-06 prot_Q8IUH5 [extracellular] + pmet_HMR_1091 [nucleus] -> acetyl-CoA [nucleus] + leukotriene E4 [nucleus]
   Genes: ZDHHC17

612. (No44) (HMR_1091No44)
   9.4162e-06 prot_Q9Y397 [extracellular] + pmet_HMR_1091 [nucleus] -> acetyl-CoA [nucleus] + leukotriene E4 [nucleus]
   Genes: ZDHHC9

613. (No45) (HMR_1091No45)
   9.4162e-06 prot_Q9H8X9 [extracellular] + pmet_HMR_1091 [nucleus] -> acetyl-CoA [nucleus] + leukotriene E4 [nucleus]
   Genes: ZDHHC11

614. (No46) (HMR_1091No46)
   9.4162e-06 prot_Q9NUE0 [extracellular] + pmet_HMR_1091 [nucleus] -> acetyl-CoA [nucleus] + leukotriene E4 [nucleus]
   Genes: ZDHHC18

615. (No47) (HMR_1091No47)
   9.4162e-06 prot_Q93015 [extracellular] + pmet_HMR_1091 [nucleus] -> acetyl-CoA [nucleus] + leukotriene E4 [nucleus]
   Genes: NAA80

616. (arm) (arm_HMR_1098)
   13,14-dihydro-15-oxo-lipoxin A4 + NADP+ -> pmet_HMR_1098  (cytosol)
   Genes: HSD3B7 or DHRS2 or HTATIP2 or RDH10 or CBR4 or CTBP1 or RDH13 or BDH2 or HSD11B1L or SDR16C5 or SDR42E1 or WWOX or AKR1C1 or ADH5 or AKR1B10 or HSD17B11 or HSD17B8 or RDH14

617. (No1) (HMR_1098No1)
   0.0015753 prot_Q9H2F3 [extracellular] + pmet_HMR_1098 [cytosol] -> 15-oxo-lipoxin A4 [cytosol] + H+ [cytosol] + NADPH [cytosol]
   Genes: HSD3B7

618. (reversible) (arm) (arm_HMR_1098_REV)
   15-oxo-lipoxin A4 + H+ + NADPH -> pmet_HMR_1098_REV  (cytosol)
   Genes: HSD3B7 or DHRS2 or HTATIP2 or RDH10 or CBR4 or CTBP1 or RDH13 or BDH2 or HSD11B1L or SDR16C5 or SDR42E1 or WWOX or AKR1C1 or ADH5 or AKR1B10 or HSD17B11 or HSD17B8 or RDH14

619. (reversible) (No1) (HMR_1098_REVNo1)
   0.0015753 prot_Q9H2F3 [extracellular] + pmet_HMR_1098_REV [cytosol] -> 13,14-dihydro-15-oxo-lipoxin A4 [cytosol] + NADP+ [cytosol]
   Genes: HSD3B7

620. (reversible) (No2) (HMR_1098_REVNo2)
   1.5518e-06 prot_Q13268 [extracellular] + pmet_HMR_1098_REV [cytosol] -> 13,14-dihydro-15-oxo-lipoxin A4 [cytosol] + NADP+ [cytosol]
   Genes: DHRS2

621. (reversible) (No3) (HMR_1098_REVNo3)
   1.5518e-06 prot_Q9BUP3 [extracellular] + pmet_HMR_1098_REV [cytosol] -> 13,14-dihydro-15-oxo-lipoxin A4 [cytosol] + NADP+ [cytosol]
   Genes: HTATIP2

622. (reversible) (No4) (HMR_1098_REVNo4)
   0.50505 prot_Q8IZV5 [extracellular] + pmet_HMR_1098_REV [cytosol] -> 13,14-dihydro-15-oxo-lipoxin A4 [cytosol] + NADP+ [cytosol]
   Genes: RDH10

623. (reversible) (No5) (HMR_1098_REVNo5)
   1.5518e-06 prot_Q8N4T8 [extracellular] + pmet_HMR_1098_REV [cytosol] -> 13,14-dihydro-15-oxo-lipoxin A4 [cytosol] + NADP+ [cytosol]
   Genes: CBR4

624. (reversible) (No6) (HMR_1098_REVNo6)
   1.5518e-06 prot_Q13363 [extracellular] + pmet_HMR_1098_REV [cytosol] -> 13,14-dihydro-15-oxo-lipoxin A4 [cytosol] + NADP+ [cytosol]
   Genes: CTBP1

625. (reversible) (No7) (HMR_1098_REVNo7)
   1.5518e-06 prot_Q8NBN7 [extracellular] + pmet_HMR_1098_REV [cytosol] -> 13,14-dihydro-15-oxo-lipoxin A4 [cytosol] + NADP+ [cytosol]
   Genes: RDH13

626. (reversible) (No8) (HMR_1098_REVNo8)
   0.00054825 prot_Q9BUT1 [extracellular] + pmet_HMR_1098_REV [cytosol] -> 13,14-dihydro-15-oxo-lipoxin A4 [cytosol] + NADP+ [cytosol]
   Genes: BDH2

627. (reversible) (No9) (HMR_1098_REVNo9)
   1.5518e-06 prot_Q7Z5J1 [extracellular] + pmet_HMR_1098_REV [cytosol] -> 13,14-dihydro-15-oxo-lipoxin A4 [cytosol] + NADP+ [cytosol]
   Genes: HSD11B1L

628. (reversible) (No10) (HMR_1098_REVNo10)
   0.013889 prot_Q8N3Y7 [extracellular] + pmet_HMR_1098_REV [cytosol] -> 13,14-dihydro-15-oxo-lipoxin A4 [cytosol] + NADP+ [cytosol]
   Genes: SDR16C5

629. (reversible) (No11) (HMR_1098_REVNo11)
   1.5518e-06 prot_Q8WUS8 [extracellular] + pmet_HMR_1098_REV [cytosol] -> 13,14-dihydro-15-oxo-lipoxin A4 [cytosol] + NADP+ [cytosol]
   Genes: SDR42E1

630. (reversible) (No12) (HMR_1098_REVNo12)
   1.5518e-06 prot_Q9NZC7 [extracellular] + pmet_HMR_1098_REV [cytosol] -> 13,14-dihydro-15-oxo-lipoxin A4 [cytosol] + NADP+ [cytosol]
   Genes: WWOX

631. (reversible) (No13) (HMR_1098_REVNo13)
   0.00019425 prot_Q04828 [extracellular] + pmet_HMR_1098_REV [cytosol] -> 13,14-dihydro-15-oxo-lipoxin A4 [cytosol] + NADP+ [cytosol]
   Genes: AKR1C1

632. (reversible) (No14) (HMR_1098_REVNo14)
   5.7774e-08 prot_P11766 [extracellular] + pmet_HMR_1098_REV [cytosol] -> 13,14-dihydro-15-oxo-lipoxin A4 [cytosol] + NADP+ [cytosol]
   Genes: ADH5

633. (reversible) (No15) (HMR_1098_REVNo15)
   1.5518e-06 prot_O60218 [extracellular] + pmet_HMR_1098_REV [cytosol] -> 13,14-dihydro-15-oxo-lipoxin A4 [cytosol] + NADP+ [cytosol]
   Genes: AKR1B10

634. (reversible) (No16) (HMR_1098_REVNo16)
   4.7893e-05 prot_Q8NBQ5 [extracellular] + pmet_HMR_1098_REV [cytosol] -> 13,14-dihydro-15-oxo-lipoxin A4 [cytosol] + NADP+ [cytosol]
   Genes: HSD17B11

635. (reversible) (No17) (HMR_1098_REVNo17)
   4.7893e-05 prot_Q92506 [extracellular] + pmet_HMR_1098_REV [cytosol] -> 13,14-dihydro-15-oxo-lipoxin A4 [cytosol] + NADP+ [cytosol]
   Genes: HSD17B8

636. (reversible) (No18) (HMR_1098_REVNo18)
   1.5518e-06 prot_Q9HBH5 [extracellular] + pmet_HMR_1098_REV [cytosol] -> 13,14-dihydro-15-oxo-lipoxin A4 [cytosol] + NADP+ [cytosol]
   Genes: RDH14

637. (No2) (HMR_1098No2)
   1.1067e-06 prot_Q13268 [extracellular] + pmet_HMR_1098 [cytosol] -> 15-oxo-lipoxin A4 [cytosol] + H+ [cytosol] + NADPH [cytosol]
   Genes: DHRS2

638. (No3) (HMR_1098No3)
   1.1067e-06 prot_Q9BUP3 [extracellular] + pmet_HMR_1098 [cytosol] -> 15-oxo-lipoxin A4 [cytosol] + H+ [cytosol] + NADPH [cytosol]
   Genes: HTATIP2

639. (No4) (HMR_1098No4)
   0.15432 prot_Q8IZV5 [extracellular] + pmet_HMR_1098 [cytosol] -> 15-oxo-lipoxin A4 [cytosol] + H+ [cytosol] + NADPH [cytosol]
   Genes: RDH10

640. (No5) (HMR_1098No5)
   1.1067e-06 prot_Q8N4T8 [extracellular] + pmet_HMR_1098 [cytosol] -> 15-oxo-lipoxin A4 [cytosol] + H+ [cytosol] + NADPH [cytosol]
   Genes: CBR4

641. (No6) (HMR_1098No6)
   1.1067e-06 prot_Q13363 [extracellular] + pmet_HMR_1098 [cytosol] -> 15-oxo-lipoxin A4 [cytosol] + H+ [cytosol] + NADPH [cytosol]
   Genes: CTBP1

642. (No7) (HMR_1098No7)
   1.1067e-06 prot_Q8NBN7 [extracellular] + pmet_HMR_1098 [cytosol] -> 15-oxo-lipoxin A4 [cytosol] + H+ [cytosol] + NADPH [cytosol]
   Genes: RDH13

643. (No8) (HMR_1098No8)
   0.00054825 prot_Q9BUT1 [extracellular] + pmet_HMR_1098 [cytosol] -> 15-oxo-lipoxin A4 [cytosol] + H+ [cytosol] + NADPH [cytosol]
   Genes: BDH2

644. (No9) (HMR_1098No9)
   1.1067e-06 prot_Q7Z5J1 [extracellular] + pmet_HMR_1098 [cytosol] -> 15-oxo-lipoxin A4 [cytosol] + H+ [cytosol] + NADPH [cytosol]
   Genes: HSD11B1L

645. (No10) (HMR_1098No10)
   0.013889 prot_Q8N3Y7 [extracellular] + pmet_HMR_1098 [cytosol] -> 15-oxo-lipoxin A4 [cytosol] + H+ [cytosol] + NADPH [cytosol]
   Genes: SDR16C5

646. (No11) (HMR_1098No11)
   1.1067e-06 prot_Q8WUS8 [extracellular] + pmet_HMR_1098 [cytosol] -> 15-oxo-lipoxin A4 [cytosol] + H+ [cytosol] + NADPH [cytosol]
   Genes: SDR42E1

647. (No12) (HMR_1098No12)
   1.1067e-06 prot_Q9NZC7 [extracellular] + pmet_HMR_1098 [cytosol] -> 15-oxo-lipoxin A4 [cytosol] + H+ [cytosol] + NADPH [cytosol]
   Genes: WWOX

648. (No13) (HMR_1098No13)
   0.00018275 prot_Q04828 [extracellular] + pmet_HMR_1098 [cytosol] -> 15-oxo-lipoxin A4 [cytosol] + H+ [cytosol] + NADPH [cytosol]
   Genes: AKR1C1

649. (No14) (HMR_1098No14)
   9.812e-07 prot_P11766 [extracellular] + pmet_HMR_1098 [cytosol] -> 15-oxo-lipoxin A4 [cytosol] + H+ [cytosol] + NADPH [cytosol]
   Genes: ADH5

650. (No15) (HMR_1098No15)
   1.1067e-06 prot_O60218 [extracellular] + pmet_HMR_1098 [cytosol] -> 15-oxo-lipoxin A4 [cytosol] + H+ [cytosol] + NADPH [cytosol]
   Genes: AKR1B10

651. (No16) (HMR_1098No16)
   4.7893e-05 prot_Q8NBQ5 [extracellular] + pmet_HMR_1098 [cytosol] -> 15-oxo-lipoxin A4 [cytosol] + H+ [cytosol] + NADPH [cytosol]
   Genes: HSD17B11

652. (No17) (HMR_1098No17)
   4.7893e-05 prot_Q92506 [extracellular] + pmet_HMR_1098 [cytosol] -> 15-oxo-lipoxin A4 [cytosol] + H+ [cytosol] + NADPH [cytosol]
   Genes: HSD17B8

653. (No18) (HMR_1098No18)
   1.1067e-06 prot_Q9HBH5 [extracellular] + pmet_HMR_1098 [cytosol] -> 15-oxo-lipoxin A4 [cytosol] + H+ [cytosol] + NADPH [cytosol]
   Genes: RDH14

654. (arm) (arm_HMR_1116)
   12-oxo-10,11-dihydro-20-COOH-LTB4 + NADP+ -> pmet_HMR_1116  (cytosol)
   Genes: DHRS4 or CBR1 or CBR3

655. (No1) (HMR_1116No1)
   1.1431e-06 prot_Q9BTZ2 [extracellular] + pmet_HMR_1116 [cytosol] -> 12-oxo-20-carboxy-LTB4 [cytosol] + H+ [cytosol] + NADPH [cytosol]
   Genes: DHRS4

656. (reversible) (arm) (arm_HMR_1116_REV)
   12-oxo-20-carboxy-LTB4 + H+ + NADPH -> pmet_HMR_1116_REV  (cytosol)
   Genes: DHRS4 or CBR1 or CBR3

657. (reversible) (No1) (HMR_1116_REVNo1)
   1.5518e-06 prot_Q9BTZ2 [extracellular] + pmet_HMR_1116_REV [cytosol] -> 12-oxo-10,11-dihydro-20-COOH-LTB4 [cytosol] + NADP+ [cytosol]
   Genes: DHRS4

658. (reversible) (No2) (HMR_1116_REVNo2)
   1.5518e-06 prot_P16152 [extracellular] + pmet_HMR_1116_REV [cytosol] -> 12-oxo-10,11-dihydro-20-COOH-LTB4 [cytosol] + NADP+ [cytosol]
   Genes: CBR1

659. (reversible) (No3) (HMR_1116_REVNo3)
   1.5518e-06 prot_O75828 [extracellular] + pmet_HMR_1116_REV [cytosol] -> 12-oxo-10,11-dihydro-20-COOH-LTB4 [cytosol] + NADP+ [cytosol]
   Genes: CBR3

660. (No2) (HMR_1116No2)
   1.1431e-06 prot_P16152 [extracellular] + pmet_HMR_1116 [cytosol] -> 12-oxo-20-carboxy-LTB4 [cytosol] + H+ [cytosol] + NADPH [cytosol]
   Genes: CBR1

661. (No3) (HMR_1116No3)
   1.1431e-06 prot_O75828 [extracellular] + pmet_HMR_1116 [cytosol] -> 12-oxo-20-carboxy-LTB4 [cytosol] + H+ [cytosol] + NADPH [cytosol]
   Genes: CBR3

662. (arm) (arm_HMR_1117)
   12-oxo-10,11-dihydro-20-COOH-LTB4 + NADP+ -> pmet_HMR_1117  (endoplasmic reticulum)
   Genes: DHRS4 or CBR1 or CBR3

663. (No1) (HMR_1117No1)
   1.1431e-06 prot_Q9BTZ2 [extracellular] + pmet_HMR_1117 [endoplasmic reticulum] -> 12-oxo-20-carboxy-LTB4 [endoplasmic reticulum] + H+ [endoplasmic reticulum] + NADPH [endoplasmic reticulum]
   Genes: DHRS4

664. (reversible) (arm) (arm_HMR_1117_REV)
   12-oxo-20-carboxy-LTB4 + H+ + NADPH -> pmet_HMR_1117_REV  (endoplasmic reticulum)
   Genes: DHRS4 or CBR1 or CBR3

665. (reversible) (No1) (HMR_1117_REVNo1)
   1.5518e-06 prot_Q9BTZ2 [extracellular] + pmet_HMR_1117_REV [endoplasmic reticulum] -> 12-oxo-10,11-dihydro-20-COOH-LTB4 [endoplasmic reticulum] + NADP+ [endoplasmic reticulum]
   Genes: DHRS4

666. (reversible) (No2) (HMR_1117_REVNo2)
   1.5518e-06 prot_P16152 [extracellular] + pmet_HMR_1117_REV [endoplasmic reticulum] -> 12-oxo-10,11-dihydro-20-COOH-LTB4 [endoplasmic reticulum] + NADP+ [endoplasmic reticulum]
   Genes: CBR1

667. (reversible) (No3) (HMR_1117_REVNo3)
   1.5518e-06 prot_O75828 [extracellular] + pmet_HMR_1117_REV [endoplasmic reticulum] -> 12-oxo-10,11-dihydro-20-COOH-LTB4 [endoplasmic reticulum] + NADP+ [endoplasmic reticulum]
   Genes: CBR3

668. (No2) (HMR_1117No2)
   1.1431e-06 prot_P16152 [extracellular] + pmet_HMR_1117 [endoplasmic reticulum] -> 12-oxo-20-carboxy-LTB4 [endoplasmic reticulum] + H+ [endoplasmic reticulum] + NADPH [endoplasmic reticulum]
   Genes: CBR1

669. (No3) (HMR_1117No3)
   1.1431e-06 prot_O75828 [extracellular] + pmet_HMR_1117 [endoplasmic reticulum] -> 12-oxo-20-carboxy-LTB4 [endoplasmic reticulum] + H+ [endoplasmic reticulum] + NADPH [endoplasmic reticulum]
   Genes: CBR3

670. (No1) (HMR_1131No1)
   20-OH-LTB4 [endoplasmic reticulum] + NAD+ [endoplasmic reticulum] + 1.5288e-07 prot_P11766 [extracellular] -> 20-oxo-LTB4 [endoplasmic reticulum] + H+ [endoplasmic reticulum] + NADH [endoplasmic reticulum]
   Genes: ADH5

671. (reversible) (No1) (HMR_1131_REVNo1)
   20-oxo-LTB4 [endoplasmic reticulum] + H+ [endoplasmic reticulum] + NADH [endoplasmic reticulum] + 5.4466e-07 prot_P11766 [extracellular] -> 20-OH-LTB4 [endoplasmic reticulum] + NAD+ [endoplasmic reticulum]
   Genes: ADH5

672. (reversible) (arm) (arm_HMR_1134_REV)
   20-oxo-LTB4 + H2O + NAD+ -> pmet_HMR_1134_REV  (endoplasmic reticulum)
   Genes: ALDH3A2 or ALDH2 or ALDH1B1 or ALDH9A1 or ALDH7A1

673. (reversible) (No1) (HMR_1134_REVNo1)
   7.9365e-05 prot_P51648 [extracellular] + pmet_HMR_1134_REV [endoplasmic reticulum] -> 20-COOH-LTB4 [endoplasmic reticulum] + 2 H+ [endoplasmic reticulum] + NADH [endoplasmic reticulum]
   Genes: ALDH3A2

674. (arm) (arm_HMR_1134)
   20-COOH-LTB4 + 2 H+ + NADH -> pmet_HMR_1134  (endoplasmic reticulum)
   Genes: ALDH3A2 or ALDH2 or ALDH1B1 or ALDH9A1 or ALDH7A1

675. (No1) (HMR_1134No1)
   1.1574e-06 prot_P51648 [extracellular] + pmet_HMR_1134 [endoplasmic reticulum] -> 20-oxo-LTB4 [endoplasmic reticulum] + H2O [endoplasmic reticulum] + NAD+ [endoplasmic reticulum]
   Genes: ALDH3A2

676. (No2) (HMR_1134No2)
   1.1574e-06 prot_P05091 [extracellular] + pmet_HMR_1134 [endoplasmic reticulum] -> 20-oxo-LTB4 [endoplasmic reticulum] + H2O [endoplasmic reticulum] + NAD+ [endoplasmic reticulum]
   Genes: ALDH2

677. (No3) (HMR_1134No3)
   1.1574e-06 prot_P30837 [extracellular] + pmet_HMR_1134 [endoplasmic reticulum] -> 20-oxo-LTB4 [endoplasmic reticulum] + H2O [endoplasmic reticulum] + NAD+ [endoplasmic reticulum]
   Genes: ALDH1B1

678. (No4) (HMR_1134No4)
   1.1574e-06 prot_P49189 [extracellular] + pmet_HMR_1134 [endoplasmic reticulum] -> 20-oxo-LTB4 [endoplasmic reticulum] + H2O [endoplasmic reticulum] + NAD+ [endoplasmic reticulum]
   Genes: ALDH9A1

679. (No5) (HMR_1134No5)
   1.1574e-06 prot_P49419 [extracellular] + pmet_HMR_1134 [endoplasmic reticulum] -> 20-oxo-LTB4 [endoplasmic reticulum] + H2O [endoplasmic reticulum] + NAD+ [endoplasmic reticulum]
   Genes: ALDH7A1

680. (arm) (arm_HMR_1250)
   20-COOH-LTB4 + ATP + CoA -> pmet_HMR_1250  (endoplasmic reticulum)
   Genes: ACSL4 or ACSL3 or ACSL1 or ACSL5

681. (No1) (HMR_1250No1)
   0.0095785 prot_O60488 [extracellular] + pmet_HMR_1250 [endoplasmic reticulum] -> 20-CoA-20-oxo-LTB4 [endoplasmic reticulum] + AMP [endoplasmic reticulum] + PPi [endoplasmic reticulum]
   Genes: ACSL4

682. (reversible) (arm) (arm_HMR_1250_REV)
   20-CoA-20-oxo-LTB4 + AMP + PPi -> pmet_HMR_1250_REV  (endoplasmic reticulum)
   Genes: ACSL4 or ACSL3 or ACSL1 or ACSL5

683. (reversible) (No1) (HMR_1250_REVNo1)
   0.00023148 prot_O60488 [extracellular] + pmet_HMR_1250_REV [endoplasmic reticulum] -> 20-COOH-LTB4 [endoplasmic reticulum] + ATP [endoplasmic reticulum] + CoA [endoplasmic reticulum]
   Genes: ACSL4

684. (reversible) (No2) (HMR_1250_REVNo2)
   0.00023148 prot_O95573 [extracellular] + pmet_HMR_1250_REV [endoplasmic reticulum] -> 20-COOH-LTB4 [endoplasmic reticulum] + ATP [endoplasmic reticulum] + CoA [endoplasmic reticulum]
   Genes: ACSL3

685. (reversible) (No3) (HMR_1250_REVNo3)
   0.00023148 prot_P33121 [extracellular] + pmet_HMR_1250_REV [endoplasmic reticulum] -> 20-COOH-LTB4 [endoplasmic reticulum] + ATP [endoplasmic reticulum] + CoA [endoplasmic reticulum]
   Genes: ACSL1

686. (reversible) (No4) (HMR_1250_REVNo4)
   0.00023148 prot_Q9ULC5 [extracellular] + pmet_HMR_1250_REV [endoplasmic reticulum] -> 20-COOH-LTB4 [endoplasmic reticulum] + ATP [endoplasmic reticulum] + CoA [endoplasmic reticulum]
   Genes: ACSL5

687. (No2) (HMR_1250No2)
   0.0095785 prot_O95573 [extracellular] + pmet_HMR_1250 [endoplasmic reticulum] -> 20-CoA-20-oxo-LTB4 [endoplasmic reticulum] + AMP [endoplasmic reticulum] + PPi [endoplasmic reticulum]
   Genes: ACSL3

688. (No3) (HMR_1250No3)
   0.0095785 prot_P33121 [extracellular] + pmet_HMR_1250 [endoplasmic reticulum] -> 20-CoA-20-oxo-LTB4 [endoplasmic reticulum] + AMP [endoplasmic reticulum] + PPi [endoplasmic reticulum]
   Genes: ACSL1

689. (No4) (HMR_1250No4)
   0.0095785 prot_Q9ULC5 [extracellular] + pmet_HMR_1250 [endoplasmic reticulum] -> 20-CoA-20-oxo-LTB4 [endoplasmic reticulum] + AMP [endoplasmic reticulum] + PPi [endoplasmic reticulum]
   Genes: ACSL5

690. (reversible) (No2) (HMR_1134_REVNo2)
   7.9365e-05 prot_P05091 [extracellular] + pmet_HMR_1134_REV [endoplasmic reticulum] -> 20-COOH-LTB4 [endoplasmic reticulum] + 2 H+ [endoplasmic reticulum] + NADH [endoplasmic reticulum]
   Genes: ALDH2

691. (reversible) (No3) (HMR_1134_REVNo3)
   7.9365e-05 prot_P30837 [extracellular] + pmet_HMR_1134_REV [endoplasmic reticulum] -> 20-COOH-LTB4 [endoplasmic reticulum] + 2 H+ [endoplasmic reticulum] + NADH [endoplasmic reticulum]
   Genes: ALDH1B1

692. (reversible) (No4) (HMR_1134_REVNo4)
   7.9365e-05 prot_P49189 [extracellular] + pmet_HMR_1134_REV [endoplasmic reticulum] -> 20-COOH-LTB4 [endoplasmic reticulum] + 2 H+ [endoplasmic reticulum] + NADH [endoplasmic reticulum]
   Genes: ALDH9A1

693. (reversible) (No5) (HMR_1134_REVNo5)
   7.9365e-05 prot_P49419 [extracellular] + pmet_HMR_1134_REV [endoplasmic reticulum] -> 20-COOH-LTB4 [endoplasmic reticulum] + 2 H+ [endoplasmic reticulum] + NADH [endoplasmic reticulum]
   Genes: ALDH7A1

694. (arm) (arm_HMR_1146)
   5-oxo-6-trans-LTB4 + H+ + NADPH -> pmet_HMR_1146  (cytosol)
   Genes: DHRS4 or CBR1 or CBR3

695. (No1) (HMR_1146No1)
   1.5518e-06 prot_Q9BTZ2 [extracellular] + pmet_HMR_1146 [cytosol] -> 6-trans-LTB4 [cytosol] + NADP+ [cytosol]
   Genes: DHRS4

696. (reversible) (arm) (arm_HMR_1146_REV)
   6-trans-LTB4 + NADP+ -> pmet_HMR_1146_REV  (cytosol)
   Genes: DHRS4 or CBR1 or CBR3

697. (reversible) (No1) (HMR_1146_REVNo1)
   1.1431e-06 prot_Q9BTZ2 [extracellular] + pmet_HMR_1146_REV [cytosol] -> 5-oxo-6-trans-LTB4 [cytosol] + H+ [cytosol] + NADPH [cytosol]
   Genes: DHRS4

698. (arm) (arm_HMR_1149)
   5-oxo-6-trans-LTB4 + H+ + NADPH -> pmet_HMR_1149  (cytosol)
   Genes: CYP2E1 or CYP1B1 or CYP1A1 or CYP2U1 or CYP2S1

699. (No1) (HMR_1149No1)
   1.177e-05 prot_P05181 [extracellular] + pmet_HMR_1149 [cytosol] -> 6,7-dihydro-5-oxo-LTB4 [cytosol] + NADP+ [cytosol]
   Genes: CYP2E1

700. (arm) (arm_HMR_1153)
   6,7-dihydro-5-oxo-LTB4 + H+ + NADPH -> pmet_HMR_1153  (cytosol)
   Genes: CYP2E1 or CYP1B1 or CYP1A1 or CYP2U1 or CYP2S1

701. (No1) (HMR_1153No1)
   1.177e-05 prot_P05181 [extracellular] + pmet_HMR_1153 [cytosol] -> 6,7-dihydro-LTB4 [cytosol] + NADP+ [cytosol]
   Genes: CYP2E1

702. (reversible) (arm) (arm_HMR_1153_REV)
   6,7-dihydro-LTB4 + NADP+ -> pmet_HMR_1153_REV  (cytosol)
   Genes: CYP2E1 or CYP1B1 or CYP1A1 or CYP2U1 or CYP2S1

703. (reversible) (No1) (HMR_1153_REVNo1)
   6.5669e-06 prot_P05181 [extracellular] + pmet_HMR_1153_REV [cytosol] -> 6,7-dihydro-5-oxo-LTB4 [cytosol] + H+ [cytosol] + NADPH [cytosol]
   Genes: CYP2E1

704. (reversible) (arm) (arm_HMR_1149_REV)
   6,7-dihydro-5-oxo-LTB4 + NADP+ -> pmet_HMR_1149_REV  (cytosol)
   Genes: CYP2E1 or CYP1B1 or CYP1A1 or CYP2U1 or CYP2S1